AGORA2 Bacillus cereus E33L: Nitrogen metabolism
Organism: Bacillus cereus E33L
3 reactions and 3 genes.

- Water + Nicotinamide adenine dinucleotide + Ammonium <-> 2 proton + Hydroxylamine + Nicotinamide adenine dinucleotide - reduced in the cytosol. NADH:hydroxylamine oxidoreductase, encoded by WP_011198890.1 or BF28_RS14115.
- Nicotinamide adenine dinucleotide - reduced + 2 Nitric oxide + 2 O2 -> proton + Nicotinamide adenine dinucleotide + 2 Nitrate in the cytosol. nitric oxide dioxygenase (EC 1.14.12.17), encoded by 288681.15.1403_88.peg.
- Nicotinamide adenine dinucleotide phosphate - reduced + 2 Nitric oxide + 2 O2 -> proton + Nicotinamide adenine dinucleotide phosphate + 2 Nitrate in the cytosol. nitric oxide dioxygenase (EC 1.14.12.17), encoded by 288681.15.1403_88.peg.

Genes: WP_011198890.1, BF28_RS14115, 288681.15.1403_88.peg